Lactobacillus salivarius strain DSM 20492 (Tjmoutinho/Lactobacillus): Taurine and hypotaurine metabolism
Organism: Ligilactobacillus salivarius
3 reactions and 5 genes.
The model file names no subsystems; reactions are grouped by the subsystem or pathway that their identifiers have in BiGG, VMH, KEGG or MetaCyc, so a group may be only a fragment of its pathway.

1. ATP:acetate phosphotransferase (rxn00225_c), EC 2.7.2.1, 2.7.2.15
   ATP + Acetate <-> ADP + Acetylphosphate  (cytosol)
   Genes: 1624__SBML_DOT;SBML_DOT__peg_._1629 or 1624__SBML_DOT;SBML_DOT__peg_._1821

2. acetyl-CoA:phosphate acetyltransferase (rxn00173_c), EC 2.3.1.8
   Phosphate + Acetyl-CoA <-> CoA + Acetylphosphate  (cytosol)
   Genes: 1624__SBML_DOT;SBML_DOT__peg_._1667

3. L-arginine:taurine amidinotransferase (rxn14301_c), EC 2.1.4.1
   L-Arginine + Taurine <-> Ornithine + Taurocyamine  (cytosol)
   Genes: 1624__SBML_DOT;SBML_DOT__peg_._461 or 1624__SBML_DOT;SBML_DOT__peg_._639